finalModels (diCenzo-GC/S_meliloti_pSymA_swapping): Exchange and demand reactions
Organism: an organism or community that the file does not name
292 reactions.

Boundary reactions, extracellular space, both ways: L-Valine; Ala-Leu; Thyminose; Mg; Gly-Cys; H+; L-methionine R-oxide; Choline; fe3; Citrate; methanesulfonate; K+; Zn2+; Phosphate; Gly-Tyr; Sulfate; L-Lysine; Fumarate; Spermidine; Mn2+; Sulfoacetate; L-Proline; Glycerol-3-phosphate; L-Histidine; Cys-Gly; ala-L-glu-L; L-Methionine; XAN; gly-asp-L; hexanesulfonate; H2S2O3; Ala-His; Gly-Leu; D-Ribose; L-Aspartate; ala-L-asp-L; D-Glucose; H2O; GLCN; Maltohexaose; Taurine; Ala-Gln; L-Isoleucine; Na+; NH3; L-Arabinose; BET; L-Leucine; HYXN; Succinate; Fe(III)dicitrate; Fe2+; Phenylpropanoate; Isethionate; Cl-; BIOT; gly-glu-L; PPi; ethanesulfonate; Gly-Gln; gly-asn-L; Cd2+; Amylotriose; Ca2+; Cytosine; L-Methionine S-oxide; L-Cysteate; Hg2+; Ferrichrome; butanesulfonate; L-alanylglycine; MOPS; Thiamin; Nitrate; Gly-Met; Glycine; Uracil; Ornithine; L-Arginine; Xylose; Cu2+; Pb; Co2+; Maltose; Gly-Phe; Urea; Putrescine; ala-L-Thr-L; D-Methionine; gly-pro-L; Allantoin; L-Glutamate; Nitrite; CO2; O2; 4-Hydroxy-benzylalcohol; 5-Methylthioadenosine; L-Inositol; Molybdate; Phycite; Ribitol; L-Lyxitol; D-Proline; Ectoine; 5-Hydroxyectoine; L-Rhamnose; Malonate; Ciliatine; Stachydrine; N-Acetyl-D-glucosamine; D-Glucarate; Galactose; D-Alanine; TRHL; D-Mannose; Dulcose; D-Serine; Sorbitol; Glycerol; L-Fucose; Glucuronate; L-Lactate; Formate; D-Mannitol; D-glucose-6-phosphate; D-Galactono-1,4-lactone; Tween 20; D-Fructose; Acetate; Melibiose; Thymidine; L-Asparagine; D-Aspartate; Glucosaminate; 1,2-Propanediol; 2-Oxoglutarate; 2-Oxobutyrate; Methyl beta-D-galactoside; LACT; Lactulose; Sucrose; Uridine; L-Glutamine; meso-Tartrate; Glucose-1-phosphate; D-fructose-6-phosphate; Tween 80; 2-Hydroxybutyrate; b-Methyl-D-Glucoside; Deoxyadenosine.

Boundary reactions, extracellular space, both ways: Adenosine; D-Threonine; Propionate; Mucic acid; Glycolate; Glyoxalate; CELB; Inosine; L-Serine; L-Threonine; L-Alanine; Acetoacetate; N-Acetyl-D-mannosamine; D-Malate; L-Malate; 4-Hydroxyphenylacetate; Tyramine; D-Psicose; L-Lyxose; Pyruvate; D-Galacturonate; Phenethylamine; Aminoethanol; Chondroitin 6-sulfate; Dextrin; Gelatin; Glycogen; Inulin; Laminarin; Mannan; Pectin; N-Acetyl-D-chondrosamine; Neu5Ac; D-Allose; Amygdalin; D-Arabinose; D-Lyxitol; Ursin; D-Fucose; Gentiobiose; Lactitol dihydrate; Melezitose; a-Methyl-D-Glucoside; Palatinose; Melitose; Salicin; L-Sorbose; Stachyose; D-Tagatose; Xylitol; GABA; 5-Aminopentanoate; Butyrate; Decanoate; Hexanoate; Citraconate; Citramalate; GLUM; SALC; 4-Hydroxybenzoate; (R)-3-Hydroxybutanoate; 4-Hydroxybutanoate; 2-Oxovalerate; Itaconate; Oxalate; 3-Oxalomalate; Quinate; sebacate; Tartrate; Acetamide; N-Acetyl-L-glutamate; L-Homoserine; L-Phenylalanine; 5-Oxoproline; D-Carnitine; Carnitine; Sec-Butylamine; Octopamine; Glycerone; BDOH; ACTN; trans-4-Hydroxy-L-proline; cis-4-Hydroxy-D-proline; Gynesine; Biuret; L-Cysteine; L-Tryptophan; L-Tyrosine; D-Asparagine; D-Glutamate; D-Lysine; D-Valine; Citrulline; Hydroxylamine; Methanamine; Ethylamine; Agmatine; Histamine; Formamide; D-Chondrosamine; D-Mannosamine; Adenine; Cytidine; Guanine; Guanosine; Thymine; Xanthosine; Urate; (S)-2-Aminobutanoate; Epsilcapramine; met-L-ala-L; Homocitrate; Cbl; N2; Fixed ammonia; H2; Methane; Protocatechuate.

Boundary reactions, cytosol, both ways: glycogen(n-1); Biomass; Decanoate; tetradecenoate; tRNA-Glu; tRNA(Pro); tRNA(Ala); tRNA(Arg); tRNA(Asn); tRNA(Asp); tRNA(Cys); tRNA(Gln); tRNA(Gly); tRNA(His); tRNA(Ile); tRNA(Leu); tRNA(Lys); tRNA(Met); tRNA(Phe); tRNA(Ser); tRNA(Thr); tRNA(Trp); tRNA(Tyr); tRNA(Val).